Path2Models BMID000000140646: Citrate cycle (TCA cycle)
Organism: Erwinia amylovora (strain ATCC 49946 / CCPPB 0273 / Ea273 / 27-3)
25 reactions and 35 genes.
The model assigns no subsystems; reactions are grouped by the KEGG pathway of their KEGG reaction, so a group may be only a fragment of its pathway. Arrows are two-way because the pipeline did not curate directions.

reaction | equation | compartment | EC | gene rule | PMID
MNXR5404_i: oxalosuccinate carboxy-lyase (2-oxoglutarate-forming) | H(+) + oxalatosuccinate(3-) <=> CO(2) + 2-oxoglutarate | intracellular | 1.1.1.41, 1.1.1.42, 4.1.1.- | EAM_1520 or MetaCyc_GJAV_1581_MONOMER | -
MNXR59171_i: R00621 | 2 H(+) + 2-oxoglutarate + Thiamine diphosphate <=> CO(2) + 3-Carboxy-1-hydroxypropyl-ThPP | intracellular | 1.2.4.2 | EAM_1172 or EAM_0749 or EAM_1173 | -
MNXR59473_i: R03316 | [Dihydrolipoyllysine-residue succinyltransferase] S-succinyldihydrolipoyllysine + Thiamine diphosphate <=> 3-Carboxy-1-hydroxypropyl-ThPP + Enzyme N6-(lipoyl)lysine | intracellular | 1.2.4.2 | EAM_1172 or EAM_0749 or EAM_1173 | -
MNXR59470_i: R03270 | H(+) + [Dihydrolipoyllysine-residue acetyltransferase] S-acetyldihydrolipoyllysine + Thiamine diphosphate <=> 2-Hydroxyethyl-ThPP + Enzyme N6-(lipoyl)lysine | intracellular | 1.2.4.1 | EAM_0747 or EAM_0748 or EAM_0749 | -
MNXR59103_i: pyruvate:thiamin diphosphate acetaldehydetransferase (decarboxylating) | H(+) + H(+) + pyruvate + Thiamine diphosphate <=> CO(2) + 2-Hydroxyethyl-ThPP | intracellular | 1.2.4.1, 2.2.1.6, 4.1.1.1 | EAM_0747 or EAM_0013 or EAM_0151 or EAM_0152 or EAM_0685 or EAM_0686 or EAM_0748 or EAM_0749 or MetaCyc_GJAV_784_MONOMER or MetaCyc_GJAV_1372_MONOMER | -
MNXR4383_i: ATP:oxaloacetate carboxy-lyase (transphosphorylating;phosphoenolpyruvate-forming) | CO(2) + ADP + phosphoenolpyruvate <=> ATP + oxaloacetate | intracellular | 4.1.1.49 | EAM_3251 or EAM_0136 or MetaCyc_GJAV_141_MONOMER or MetaCyc_GJAV_3350_MONOMER | -
MNXR1298_i: acetyl-CoA:oxaloacetate C-acetyltransferase (thioester-hydrolysing) | H2O + acetyl-CoA(4-) + oxaloacetate <=> H(+) + CoA + citrate | intracellular | 2.3.3.1, 2.3.3.3, 4.1.3.7 | EAM_1167 or MetaCyc_GJAV_1219_MONOMER | -
MNXR443_i: citrate hydro-lyase (cis-aconitate-forming) | H2O + cis-aconitate(3-) <=> citrate | intracellular | 4.2.1.3, 4.2.1.4 | EAM_0772 or EAM_1866 or MetaCyc_GJAV_809_MONOMER or MetaCyc_GJAV_1929_MONOMER | -
MNXR389_i: acetyl-CoA:oxaloacetate C-acetyltransferase [(pro-S)-carboxymethyl-forming, ADP-phosphorylating] | CoA + citrate + ATP <=> acetyl-CoA(4-) + oxaloacetate + ADP + phosphate | intracellular | 2.3.3.8, 4.1.3.6 | EAM_1167 | -
MNXR15075_i: acetyl-CoA:enzyme N6-(dihydrolipoyl)lysine S-acetyltransferase | dihydrolipoylprotein + acetyl-CoA(4-) <=> CoA + [Dihydrolipoyllysine-residue acetyltransferase] S-acetyldihydrolipoyllysine | intracellular | 2.3.1.12 | EAM_0748 or EAM_0747 or EAM_0749 | -
MNXR56605_i: pyruvate:ferredoxin 2-oxidoreductase (CoA-acetylating) | H(+) + CO(2) + reduced ferredoxin + acetyl-CoA(4-) <=> CoA + oxidized ferredoxin + pyruvate | intracellular | 1.2.7.-, 1.2.7.1 | EAM_0747 or EAM_0748 or EAM_0749 | -
MNXR3972_i: 2-oxoglutarate:ferredoxin oxidoreductase (decarboxylating) | 2 H(+) + CO(2) + 2 reduced ferredoxin + succinyl-CoA(5-) <=> CoA + 2 oxidized ferredoxin + 2-oxoglutarate | intracellular | 1.2.7.3 | EAM_0749 or EAM_1172 or EAM_1173 | -
MNXR31728_i: Isocitrate:NAD+ oxidoreductase (decarboxylating) | NAD(+) + isocitrate(3-) <=> NADH(2-) + CO(2) + 2-oxoglutarate | intracellular | 1.1.1.286, 1.1.1.41 | EAM_1520 | -
MNXR55831_i: GTP:oxaloacetate carboxy-lyase (adding GTP;phosphoenolpyruvate-forming) | H(+) + oxaloacetate + GTP <=> CO(2) + GDP(2-) + phosphoenolpyruvate | intracellular | 4.1.1.32 | EAM_0136 or EAM_3251 or MetaCyc_GJAV_141_MONOMER or MetaCyc_GJAV_3350_MONOMER | -
MNXR57656_i: ITP:oxaloacetate carboxy-lyase (adding ITP; phosphoenolpyruvate-forming) | H(+) + CO(2) + phosphoenolpyruvate + IDP <=> ITP(3-) + oxaloacetate | intracellular | 4.1.1.32, 4.1.1.49 | EAM_0136 or EAM_3251 | -
MNXR59181_i: Succinate:CoA ligase (IDP-forming) | H(+) + phosphate + IDP + succinyl-CoA(5-) <=> CoA + succinate(2-) + ITP(3-) | intracellular | 6.2.1.4 | EAM_1174 or EAM_1175 | -
MNXR4958_i: Succinate:CoA ligase (ADP-forming) | ADP + phosphate + succinyl-CoA(5-) <=> CoA + succinate(2-) + ATP | intracellular | 6.2.1.4, 6.2.1.5 | EAM_1174 or EAM_1175 | -
MNXR55927_i: Succinate:CoA ligase (GDP-forming) | H(+) + CoA + succinate(2-) + GTP <=> GDP(2-) + phosphate + succinyl-CoA(5-) | intracellular | 6.2.1.4 | EAM_1174 or EAM_1175 | -
MNXR15076_i: succinyl-CoA:enzyme N6-(dihydrolipoyl)lysine S-succinyltransferase | dihydrolipoylprotein + succinyl-CoA(5-) <=> CoA + [Dihydrolipoyllysine-residue succinyltransferase] S-succinyldihydrolipoyllysine | intracellular | 2.3.1.61 | EAM_1173 or EAM_0749 or EAM_1172 | -
MNXR35686_i: Succinate:ubiquinone oxidoreductase | succinate(2-) + Ubiquinone <=> Ubiquinol + fumarate(2-) | intracellular | 1.3.5.1 | EAM_1168 or EAM_1169 or EAM_1170 or EAM_1171 or EAM_1539 | -
MNXR2338_i: (S)-malate hydro-lyase (fumarate-forming) | H2O + fumarate(2-) <=> (S)-malate | intracellular | 4.2.1.2 | EAM_1537 or EAM_1705 or MetaCyc_GJAV_1768_MONOMER | -
MNXR3464_i: (S)-malate:NAD+ oxidoreductase | H(+) + NADH(2-) + oxaloacetate <=> NAD(+) + (S)-malate | intracellular | 1.1.1.299, 1.1.1.37, 1.1.1.38 | EAM_3121 | -
MNXR60456_i: enzyme N6-(dihydrolipoyl)lysine:NAD+ oxidoreductase | H(+) + NADH(2-) + Enzyme N6-(lipoyl)lysine <=> dihydrolipoylprotein + NAD(+) | intracellular | 1.8.1.4 | EAM_0749 or EAM_1172 or EAM_1173 or EAM_0747 or EAM_0748 | -
MNXR35657_i: Isocitrate:NADP+ oxidoreductase | H(+) + oxalatosuccinate(3-) + NADPH <=> NADP(+) + isocitrate(3-) | intracellular | 1.1.1.42 | EAM_1520 | -
MNXR30609_i: isocitrate hydro-lyase (cis-aconitate-forming) | H2O + cis-aconitate(3-) <=> isocitrate(3-) | intracellular | 4.2.1.3 | EAM_0772 or EAM_1866 | -

Genes: EAM_0747, EAM_0013, EAM_0151, EAM_0152, EAM_0685, EAM_0686, EAM_0748, EAM_0749, MetaCyc_GJAV_784_MONOMER, MetaCyc_GJAV_1372_MONOMER, EAM_1172, EAM_1173, EAM_3251, EAM_0136, MetaCyc_GJAV_141_MONOMER, MetaCyc_GJAV_3350_MONOMER, EAM_1174, EAM_1175, EAM_1520, MetaCyc_GJAV_1581_MONOMER, EAM_1537, EAM_1705, MetaCyc_GJAV_1768_MONOMER, EAM_0772, EAM_1866, MetaCyc_GJAV_809_MONOMER, MetaCyc_GJAV_1929_MONOMER, EAM_1167, MetaCyc_GJAV_1219_MONOMER, EAM_3121, EAM_1168, EAM_1169, EAM_1170, EAM_1171, EAM_1539